699034.5 (emmamglass/PATHGENN), a genome-scale metabolic model of Clostridioides difficile BI1: subsystems with one or two reactions
The model file names no subsystems; reactions are grouped by the subsystem or pathway that their identifiers have in BiGG, VMH, KEGG or MetaCyc, so a group may be only a fragment of its pathway.
Gene identifiers with a prefix, such as cdc:CD196_2753, appear to be sequence matches in KEGG and can belong to other species.

Naphthalene degradation
- (2-Naphthyl)methanol + NAD <=> 2-Naphthaldehyde + NADH + H+ in the cytosol. Alcohol:Nad+ Oxidoreductase (EC 1.1.1.1), encoded by cdc:CD196_2753 or cdc:CD196_0353 or pfu:PF0075 or pdc:CDIF630_03291 or toc:Toce_0214.
- 1-Naphthalenemethanol + NAD <=> 1-Naphthaldehyde + NADH + H+ in the cytosol. 1-Hydroxymethylnaphthalene:Nad+ Oxidoreductase (EC 1.1.1.1), encoded by cdc:CD196_2753 or cdc:CD196_0353 or pfu:PF0075 or pdc:CDIF630_03291 or toc:Toce_0214.

Tyrosine metabolism
- 3,4-Dihydroxymandelaldehyde + NADH + H+ <=> 3,4-Dihydroxyphenylethyleneglycol + NAD in the cytosol. 3,4-Dihydroxyphenylglycolaldehyde Reductase (EC 1.1.1.1), encoded by cdc:CD196_2753 or cdc:CD196_0353 or pfu:PF0075 or pdc:CDIF630_03291 or toc:Toce_0214.
- 3-Fumarylpyruvate + H2O => Pyruvate + H+ + Fumarate in the cytosol. 3-Fumarylpyruvate Fumarylhydrolase (EC 3.7.1.-, 3.7.1.20, 3.7.1.5), encoded by gej:A0V43_04730 or aqt:FN924_17550.

Biosynthesis of ansamycins
- ribose-5-phosphate + Aminofructose 6-phosphate <=> Iminoerythrose 4-phosphate + Sedoheptulose7-phosphate in the cytosol. 1-deoxy-1-imino-D-erythrose 4-phosphate synthase (EC 2.2.1.1), encoded by apv:Apar_0129 or cdf:CD630_23210 or cdf:CD630_23220 or cdf:CD630_34600 or cdf:CD630_34590 or rfa:A3L23_04943.

Carbon fixation in photosynthetic organisms
- D-fructose-6-phosphate + Glyceraldehyde3-phosphate <=> D-Erythrose4-phosphate + D-Xylulose5-phosphate in the cytosol. Transketolase, Putative (EC 2.2.1.1), encoded by apv:Apar_0129 or cdf:CD630_23210 or cdf:CD630_23220 or cdf:CD630_34600 or cdf:CD630_34590 or rfa:A3L23_04943.
- Glycerone-phosphate + D-Erythrose4-phosphate <=> Sedoheptulose 1,7-bisphosphate in the cytosol. Sedoheptulose 1,7-Bisphosphate D-Glyceraldehyde-3-Phosphate-Lyase (EC 4.1.2.-, 4.1.2.13), encoded by cdc:CD196_0388 or cdc:CD196_2932.

dTDP-3-acetamido-alpha-D-fucose biosynthesis
- dTDP-4-oxo-6-deoxy-D-glucose <=> TDP-3-keto-6-deoxy--alphaD-galactose in the cytosol. Dtdp-4-Dehydro-6-Deoxy-Alpha-D-Glucopyranose:Dtdp-3-Dehydro-6-Deoxy-Alpha-D-Galactopyranose Isomerase (EC 5.3.2.3), encoded by ag:AAS55720.
- dTDP-3-amino-3,6-dideoxy-alpha-D-galactopyranose + 2-Oxoglutarate <=> TDP-3-keto-6-deoxy--alphaD-galactose + L-Glutamate in the cytosol. Dtdp-3-Amino-3,6-Dideoxy-Alpha-D-Galactopyranose:2-Oxoglutarate Aminotransferase (EC 2.6.1.90), encoded by ag:AAS55722.

superpathway of seleno-compound metabolism
- O-Acetyl-L-serine + Selenide <=> Selenocysteine + Acetate in the cytosol. O3-Acetyl-L-serine acetate-lyase (adding hydrogen sulfide) (EC 2.5.1.47), encoded by cdf:CD630_16650 or pfla:Pflav_073950 or cdf:CD630_15940.

Biosynthesis of 12-, 14- and 16-membered macrolides
- dTDP-L-mycarose + Demethyllactenocin <=> dTDP + Demethylmacrocin in the cytosol. Dtdp-L-Mycarose:Demethyllactenocin 4'-O-Alpha-Mycarosyltransferase (EC 2.4.1.-), encoded by ag:AAD41824.

Phosphonate and phosphinate metabolism
- Ciliatine + Pyruvate <=> Phosphonoacetaldehyde + L-Alanine in the cytosol. (2-Aminoethyl)phosphonate:pyruvate aminotransferase (EC 2.6.1.37), encoded by cdc:CD196_0687.
- Phosphonoacetaldehyde + H2O => Phosphate + H+ + Acetaldehyde in the cytosol. 2-Phosphonoacetaldehyde phosphonohydrolase (EC 3.11.1.1), encoded by cdc:CD196_2693.

Fatty acid elongation
- H2O + Palmitoyl-CoA => CoA + H+ + Palmitate in the cytosol. Palmitoyl-Coa Deacylase (EC 3.1.2.2, 3.1.2.22), encoded by rst:ATY39_10555 or hhy:Halhy_3688.
- Acetyl-CoA + Butyryl-CoA <=> 3-Oxohexanoyl-CoA + CoA in the cytosol. Acetyl-Coa C-Acyltransferase, Putative / 3-Ketoacyl-Coa Thiolase, Putative (EC 2.3.1.16, 2.3.1.9), encoded by cdc:CD196_2758 or cdc:CD196_2517 or cdf:CD630_10590.

Geraniol degradation
- 3-Hydroxy-3-(4-methylpent-3-en-1-yl)glutaryl-CoA <=> 7-Methyl-3-oxo-6-octenoyl-CoA + Acetate in the cytosol. 3-Hydroxy-3-(4-Methylpent-3-En-1-Yl)Glutaryl-Coa Acetate-Lyase (7-Methyl-3-Oxooct-6-Enoyl-Coa-Forming) (EC 4.1.3.26, 4.1.3.4), encoded by cdc:CD196_0747.

glycerol degradation V
- Glycerone + Phosphoenolpyruvate => Pyruvate + Glycerone-phosphate in the cytosol. Phosphoenolpyruvate:glycerone phosphotransferase (EC 2.7.1.121), encoded by aua:M673_19535 or alf:CFBP5473_16445 or mant:BHD05_11420.

N-Glycan biosynthesis
- Dolichyl phosphate + H+ + GDP-mannose <=> Dolichyl phosphate D-mannose + GDP in the cytosol. GDPmannose:dolichyl-phosphate O-beta-D-mannosyltransferase (EC 2.4.1.83), encoded by clg:Calag_0379 or hals:D7D81_14135.

Inositol phosphate metabolism
- (+)-chiro-inositol + NAD <=> (2R,3R,4S,5S,6R)-2,3,4,5,6-pentahydroxycyclohexanone + NADH + H+ in the cytosol. D-Chiro-Inositol:Nad+ Oxidoreductase (EC 1.1.1.18, 1.1.1.369), encoded by str:Sterm_4008 or phy:AJ81_08215.
- scyllo-Inositol + NADP <=> NADPH + H+ + 2-Inosose in the cytosol. scyllo-inositol:NADP+ oxidoreductase (EC 1.1.1.-, 1.1.1.371), encoded by cdc:CD196_2699.

C5-Branched dibasic acid metabolism
- S-Citramalate + Succinyl-CoA <=> L-Citramalyl-CoA + Succinate in the cytosol. Succinyl-CoA:citramalate CoA-transferase (EC 2.8.3.7), encoded by cau:Caur_0178.

molybdenum cofactor biosynthesis
- Molybdopterin + ATP <=> 5'-O-{[({[(5aR,8R,9aR)-2-amino-4-oxo-6-sulfanyl-7-sulfido-3,5,5a,8,9a,10-hexahydro-4H-pyrano[3,2-g]pteridin-8-yl]methoxy}phosphinato)oxy]phosphinato}adenosine + PPi in the cytosol. ATP:molybdopterin adenylyltransferase (EC 2.7.7.75), encoded by pdc:CDIF630_01900 or psub:Pelsub_P1356.
- Molybdate + 5'-O-{[({[(5aR,8R,9aR)-2-amino-4-oxo-6-sulfanyl-7-sulfido-3,5,5a,8,9a,10-hexahydro-4H-pyrano[3,2-g]pteridin-8-yl]methoxy}phosphinato)oxy]phosphinato}adenosine + H+ <=> Mo-molybdopterin + H2O + AMP in the cytosol. Adenylyl-Molybdopterin:Molybdate Molybdate Transferase (Amp-Forming) (EC 2.10.1.1), encoded by cdc:CD196_0962 or dde:Dde_3228 or lxl:KDY119_02433 or aai:AARI_04680 or iva:Isova_2221 or vsh:BSZ05_14525.

Carotenoid biosynthesis
- Lycopene => gamma-Carotene in the cytosol. Lycopene Beta-Cyclase (EC 5.5.1.19), encoded by ava:Ava_4521.

pyruvate fermentation to acetate and lactate I
- NAD + CoA + Pyruvate <=> NADH + CO2 + Acetyl-CoA in the cytosol. Pyruvate Dehydrogenase (EC 1.2.1.-, 1.2.1.M10, 1.2.4.1), encoded by cdc:CD196_0669 or cdc:CD196_0040 or lhf:JCM16775_0837 or lgo:JCM16774_1759 or cdc:CD196_0039.

superpathway of cytosolic glycolysis (plants), pyruvate dehydrogenase and TCA cycle
- NAD + CoA + 2-Oxoglutarate <=> NADH + CO2 + Succinyl-CoA in the cytosol. 2-Oxoglutarate dehydrogenase complex (EC 1.2.1.M9, 1.2.4.2, 1.8.1.4), encoded by cdc:CD196_0669 or cdc:CD196_0040.

Biosynthesis of vancomycin group antibiotics
- (S)-4-Hydroxymandelate + FMN <=> 4-Hydroxybenzoylformate + FMNH2 in the cytosol. rxn04482, encoded by cdc:CD196_1125 or cdc:CD196_2228.

Steroid degradation
- 1,4-Androstadiene-3,17-dione + NADH + O2 + H+ => 9alpha-Hydroxyandrosta-1,4-diene-3,17-dione + H2O + NAD in the cytosol. Androsta-1,4-Diene-3,17-Dione,Nadh:Oxygen Oxidoreductase (9Alpha-Hydroxylating) (EC 1.14.13.142), encoded by gmr:GmarT_59890.

Aminoacyl-tRNA biosynthesis
- Glu-tRNA(Gln) + H2O + ATP + L-Glutamine <=> Gln-tRNA(Gln) + ADP + Phosphate + L-Glutamate + H+ in the cytosol. Glu-Trna(Gln):L-Glutamine Amido-Ligase(Adp-Forming) (EC 6.3.5.7), encoded by meth:MBMB1_0186.

vancomycin resistance I
- ATP + D-Alanine + D-Lactate <=> (2R)-2-(D-Alanyloxy)propanoic acid + ADP + Phosphate in the cytosol. D-Alanine:(R)-Lactate Ligase (Adp-Forming) (EC 6.1.2.1), encoded by efa:EF2294.

Caprolactam degradation
- 2-Oxepanone + H2O => 6-Hydroxyhexanoate + H+ in the cytosol. epsilon-Caprolactone lactonohydrolase (EC 3.1.1.-, 3.1.1.17), encoded by kphy:AOZ06_24390 or lmoi:VV02_16325.
- N-Cyclohexylformamide + H+ <=> Cyclohexyl isocyanide + H2O in the cytosol. N-cyclohexylformamide hydro-lyase (EC 4.2.1.103), encoded by mey:TM49_15320 or sip:N597_07555.

superpathway of (Kdo)2-lipid A biosynthesis
- D-Ribulose5-phosphate <=> D-Arabinose5-phosphate in the cytosol. D-Arabinose-5-Phosphate Aldose-Ketose-Isomerase (EC 5.3.1.13), encoded by pdc:CDIF630_03312 or cdc:CD196_3443 or ncb:C0V82_16690.

S-methyl-5'-thioadenosine degradation III
- H2O + H+ + 5-Methylthioadenosine <=> 5'-Deoxy-5'-methylthioinosine + NH3 in the cytosol. S-Methyl-5'-Thioadenosine Amidohydrolase (EC 3.5.4.31), encoded by cdc:CD196_2546 or cdc:CD196_1953 or barc:AOA65_0527 or cdf:CD630_20820 or abao:BEQ56_08585.

Butirosin and neomycin biosynthesis
- NAD + FMNH2 <=> NADH + FMN + H+ in the cytosol. FMNH2:NAD+ oxidoreductase (EC 1.5.1.-, 1.5.1.29, 1.5.1.39), encoded by bay:RBAM_004110 or mpi:Mpet_2012 or fpa:FPR_06350.
- NADPH + FMN + H+ <=> NADP + FMNH2 in the cytosol. FMN reductase (EC 1.5.1.-, 1.5.1.29, 1.5.1.38), encoded by bay:RBAM_004110 or mpi:Mpet_2012 or fpa:FPR_06350 or bmur:ABE28_013650.

Tropane, piperidine and pyridine alkaloid biosynthesis
- (E)-Cinnamoyl-CoA + PLCT <=> (R)-Phenyllactyl-CoA + H+ + (E)-Cinnamate in the cytosol. (E)-cinnamoyl-CoA:(R)-phenyllactate CoA-transferase (EC 2.8.3.17), encoded by piv:NCTC13079_00074 or cby:CLM_3725.

Biosynthesis of siderophore group nonribosomal peptides
- Isochorismate + H2O <=> 2,3-Dihydroxy-2,3-dihydrobenzoate + Pyruvate in the cytosol. Isochorismate pyruvate-hydrolase (EC 3.3.2.1), encoded by thp:BG95_01290.

Arachidonic acid metabolism
- 15(S)-HPETE + 2 GSH => 15(S)-HETE + H2O + Oxidized glutathione in the cytosol. Glutathione: 15-HPETE oxidoreductase (EC 1.11.1.9), encoded by hyh:D3Y59_01250.
- 5(S)-HPETE + 2 GSH => 5-HETE + H2O + Oxidized glutathione in the cytosol. Glutathione: 5-HPETE oxidoreductase (EC 1.11.1.9), encoded by hyh:D3Y59_01250.

Metabolism of xenobiotics by cytochrome P450
- Chloral hydrate + NADH + H+ <=> Trichloroethanol + H2O + NAD in the cytosol. Trichloroethanol:NAD+ oxidoreductase (EC 1.1.1.1), encoded by pfu:PF0075 or toc:Toce_0214.

Retinol metabolism
- Retinol + NAD <=> Retinal + NADH + H+ in the cytosol. Retinol Dehydrogenase (EC 1.1.1.1, 1.1.1.105), encoded by pfu:PF0075 or toc:Toce_0214.

Steroid hormone biosynthesis
- Estrone 3-sulfate + H2O => Estrone + Sulfate + H+ in the cytosol. Estrone 3-sulfate sulfohydrolase (EC 3.1.6.1, 3.1.6.2), encoded by vir:X953_15095.

Ether lipid metabolism
- Plasmenylethanolamine + H2O <=> 2-Acyl-1-(1-alkenyl)-sn-glycero-3-phosphate + H+ + Aminoethanol in the cytosol. R07385 (EC 3.1.4.4), encoded by dex:HWD60_04795.

acetyl-CoA fermentation to butanoate II
- 3-Hydroxybutanoyl-CoA + NADP <=> NADPH + H+ + Acetoacetyl-CoA in the cytosol. (S)-3-Hydroxybutanoyl-CoA:NADP+ oxidoreductase (EC 1.1.1.157, 1.1.1.36), encoded by cdf:CD630_10580.

cyanate degradation
- H+ + H2CO3 <=> H2O + CO2 in the cytosol. Carbonic acid hydro-lyase (EC 4.2.1.1), encoded by cdf:CD630_22130 or aza:AZKH_0511.

enterobacterial common antigen biosynthesis
- UDP-N-acetylglucosamine + Undecaprenylphosphate <=> Undecaprenyl diphospho N-acetyl-glucosamine + UMP in the cytosol. Udp-N-Acetyl-D-Glucosamine:Undecaprenyl-Phosphate N-Acetyl-D-Glucosamine Phosphotransferase (EC 2.7.8.33), encoded by pdc:CDIF630_01367.

nylon-6 oligomer degradation
- N-(6-Aminohexanoyl)-6-aminohexanoate + H2O <=> 2 Epsilcapramine in the cytosol. N-(6-Aminohexanoyl)-6-aminohexanoate amidohydrolase (EC 3.5.1.46), encoded by arr:ARUE_c40930.

Xylene degradation
- 2-Hydroxy-5-methyl-cis,cis-muconic semialdehyde + H2O => 2-Hydroxy-cis-hex-2,4-dienoate + Formate + H+ in the cytosol. 2-Hydroxy-5-methyl-cis,cis-muconic-semialdehyde formylhydrolase (EC 3.7.1.9), encoded by pnp:IJ22_48610.

citrate lyase activation
- ATP + Dephospho-CoA <=> 2'-(5''-triphosphoribosyl)-3'-dephospho-CoA + Adenine in the cytosol. Atp:3'-Dephospho-Coa 5-Triphosphoribosyltransferase (EC 2.4.2.52, 2.7.8.25), encoded by auh:AWM75_07060.

trehalose degradation I (low osmolarity)
- H2O + Trehalose 6-phosphate <=> beta-D-Glucose + beta-D-Glucose 6-phosphate in the cytosol. R06113 (EC 3.2.1.122, 3.2.1.93), encoded by cdc:CD196_2883 or pdc:CDIF630_01494 or cdf:CD630_08640 or cdc:CD196_2847 or elp:P12B_c3817 or cdc:CD196_2354.

iron reduction and absorption
- 2 Fe2+ [extracellular] <=> 2 Fe2+ [cytosol]. RXN-9458.ce, no gene assigned.

mevalonate pathway II (archaea)
- 5-phosphomevalonate + H+ => Isopentenyl phosphate + H2O + CO2 in the cytosol. phosphomevalonate decarboxylase, no gene assigned.

nitrate reduction I (denitrification)
- Nitrite [extracellular] + Nitrate [extracellular] <=> Nitrate [cytosol] + Nitrite [cytosol]. Trans-Rxn0-239.Cp, no gene assigned.

rubber biosynthesis
- Isopentenyldiphosphate + Farnesyldiphosphate => trans,trans,cis-Geranylgeranyl diphosphate + PPi + H+ in the cytosol. Farnesyl Diphosphate:Isopentenyl Diphosphate Farnesyl Cistransferase (EC 2.5.1.-), no gene assigned.

L-methionine biosynthesis IV (archaea)
- 2 Reduced-ferredoxins + 3 H+ + H2S + L-Aspartate4-semialdehyde <=> 2 Oxidized-ferredoxins + H2O + Homocysteine in the cytosol. rxn41427_c (EC 2.8.1.m), no gene assigned.

poly(ribitol phosphate) wall teichoic acid biosynthesis I (B. subtilis)
- Undecaprenyl diphospho N-acetyl-glucosamine + UDP-N-acetyl-D-mannosamine <=> N-Acetyl-beta-D-mannosaminyl-1,4-N-acetyl-D- glucosaminyldiphosphoundecaprenol + UDP in the cytosol. Udp-N-Acetyl-D-Mannosamine:N-Acetyl-Beta-D-Glucosaminyldiphosphoundecaprenol Beta-1,4-N-Acetylmannosaminyltransferase (EC 2.4.1.187), no gene assigned.

L-lysine biosynthesis I
- Pyruvate + L-Aspartate4-semialdehyde => Dihydrodipicolinate + 2 H2O + H+ in the cytosol. L-Aspartate-4-Semialdehyde Hydro-Lyase (Adding Pyruvate And Cyclizing) (EC 4.2.1.52), no gene assigned.

1,3-propanediol biosynthesis (engineered)
- D-Glucose [extracellular] + H+ [extracellular] <=> D-Glucose [cytosol] + H+ [cytosol]. D-glucose transport in via proton symport, no gene assigned.

nitrogen fixation I (ferredoxin)
- 16 H2O + 16 ATP + N2 + 8 Reduced-ferredoxins <=> 16 ADP + 16 Phosphate + 2 NH3 + 6 H+ + H2 + 8 Oxidized-ferredoxins in the cytosol. NITROGENASE-RXN (EC 1.18.6.1), no gene assigned.

assimilatory sulfate reduction II
- 3 H2O + H2S + 6 Oxidized-ferredoxins <=> 6 H+ + Sulfite + 6 Reduced-ferredoxins in the cytosol. SULFITE-REDUCTASE-FERREDOXIN-RXN (EC 1.8.7.1), no gene assigned.